Glyoxylate and dicarboxylate metabolism in Mycobacterium sp. MOTT36Y
Subsystem of Path2Models BMID000000142754, a genome-scale metabolic model of Mycobacterium sp. MOTT36Y. It holds 19 reactions and 52 genes.
The model assigns no subsystems; reactions are grouped by the KEGG pathway of their KEGG reaction, so a group may be only a fragment of its pathway. Arrows are two-way because the pipeline did not curate directions.

1. isocitrate hydro-lyase (cis-aconitate-forming), EC 4.2.1.3
   H2O + cis-aconitate(3-) <=> isocitrate(3-)  (intracellular)
   Genes: W7S_09195 or W7S_15605

2. isocitrate glyoxylate-lyase (succinate-forming), EC 4.1.3.1
   isocitrate(3-) <=> succinate(2-) + glyoxylate  (intracellular)
   Genes: W7S_12690 or W7S_22995

3. acetyl-CoA:glyoxylate C-acetyltransferase (thioester-hydrolysing, carboxymethyl-forming), EC 2.3.3.9, 4.1.3.2
   H2O + acetyl-CoA(4-) + glyoxylate <=> H(+) + CoA + (S)-malate  (intracellular)
   Genes: W7S_13155

4. (S)-malate:NAD+ oxidoreductase, EC 1.1.1.299, 1.1.1.37, 1.1.1.38
   H(+) + NADH(2-) + oxaloacetate <=> NAD(+) + (S)-malate  (intracellular)
   Genes: W7S_06285

5. glycine synthase, EC 1.4.4.2, 1.8.1.4, 2.1.2.10
   glycine + (6S)-5,6,7,8-tetrahydrofolate + NAD(+) <=> NADH(2-) + CO(2) + NH4(+) + (6R)-5,10-methylenetetrahydrofolate  (intracellular)
   Genes: W7S_13205 or W7S_10595

6. oxalyl-CoA carboxy-lyase (formyl-CoA-forming), EC 4.1.1.8
   H(+) + oxalyl-CoA(5-) <=> CO(2) + formyl-CoA(4-)  (intracellular)
   Genes: W7S_25140

7. 5,10-Methylenetetrahydrofolate:glycine hydroxymethyltransferase, EC 2.1.2.1
   (6R)-5,10-methylenetetrahydrofolate + H2O + glycine <=> L-serine + (6S)-5,6,7,8-tetrahydrofolate  (intracellular)
   Genes: W7S_05480 or W7S_10595

8. L-Serine:glyoxylate aminotransferase, EC 2.6.1.45
   L-serine + glyoxylate <=> glycine + 3-hydroxypyruvate  (intracellular)
   Genes: W7S_05480

9. L-Glutamate:ammonia ligase (ADP-forming), EC 6.3.1.2
   H(+) + L-glutamine zwitterion + ADP + phosphate <=> NH4(+) + ATP + L-glutamate  (intracellular)
   Genes: W7S_10405 or W7S_10535 or W7S_12905 or W7S_17740

10. citrate hydro-lyase (cis-aconitate-forming), EC 4.2.1.3, 4.2.1.4
   H2O + cis-aconitate(3-) <=> citrate  (intracellular)
   Genes: W7S_09195 or W7S_15605

11. acetyl-CoA:oxaloacetate C-acetyltransferase (thioester-hydrolysing), EC 2.3.3.1, 2.3.3.3, 4.1.3.7
   H2O + acetyl-CoA(4-) + oxaloacetate <=> H(+) + CoA + citrate  (intracellular)
   Genes: W7S_01470 or W7S_04370 or W7S_04385 or W7S_01460 or W7S_07380 or W7S_08025 or W7S_12335 or W7S_19085

12. Acetyl-CoA:acetyl-CoA C-acetyltransferase, EC 2.3.1.16, 2.3.1.9
   CoA + acetoacetyl-CoA(4-) <=> 2 acetyl-CoA(4-)  (intracellular)
   Genes: W7S_02505 or W7S_02570 or W7S_02675 or W7S_03540 or W7S_04175 or W7S_04470 or W7S_04675 or W7S_05400 or W7S_06730 or W7S_06860 or W7S_08275 or W7S_08285 or W7S_08680 or W7S_09785 or W7S_10965 or W7S_13015 or W7S_18865 or W7S_24175

13. ATP:(R)-glycerate 3-phosphotransferase, EC 2.7.1.31
   H(+) + 3-phospho-D-glycerate + ADP <=> D-glycerate + ATP  (intracellular)
   Genes: W7S_10625

14. (R)-Methylmalonyl-CoA CoA-carbonylmutase, EC 5.4.99.2
   succinyl-CoA(5-) <=> (R)-methylmalonyl-CoA(5-)  (intracellular)
   Genes: W7S_03460 or W7S_03465 or W7S_15470 or W7S_15475

15. Methylmalonyl-CoA epimerase, EC 5.1.99.1
   (R)-methylmalonyl-CoA(5-) <=> (S)-methylmalonyl-CoA(5-)  (intracellular)
   Genes: W7S_06725

16. Propanoyl-CoA:carbon-dioxide ligase (ADP-forming), EC 6.4.1.3
   H(+) + (S)-methylmalonyl-CoA(5-) + ADP + phosphate <=> ATP + bicarbonate + propionyl-CoA(4-)  (intracellular)
   Genes: W7S_04740 or W7S_20540

17. (2S)-ethylmalonyl-CoA epimerase, EC 5.1.99.1
   (2S)-ethylmalonyl-CoA <=> (S)-ethylmalonyl-CoA  (intracellular)
   Genes: W7S_06725

18. D-Ribulose 1,5-bisphosphate oxygenase, EC 4.1.1.-, 4.1.1.39
   2 H(+) + 3-phospho-D-glycerate + 2-phosphonatoglycolate(3-) <=> D-ribulose 1,5-bisphosphate(4-) + dioxygen  (intracellular)
   Genes: W7S_11760 or W7S_17400

19. hydrogen-peroxide:hydrogen-peroxide oxidoreductase, EC 1.11.1.21, 1.11.1.6
   2 H2O + dioxygen <=> 2 hydrogen peroxide  (intracellular)
   Genes: W7S_16825 or W7S_19575